Threonine and Lysine Metabolism in Akkermansia muciniphila ATCC BAA 835
Subsystem of EMBL GEMs Akkermansia muciniphila ATCC BAA 835, a genome-scale metabolic model of Akkermansia muciniphila ATCC BAA 835. It holds 10 reactions and 8 genes.
The model file names no subsystems; reactions are grouped by the subsystem or pathway that their identifiers have in BiGG, VMH, KEGG or MetaCyc, so a group may be only a fragment of its pathway.

- L-Aspartate + ATP ⇌ 4-Phospho-L-aspartate + ADP in the cytosol. Aspartate kinase (EC 2.7.2.4), encoded by GOZ73_RS10845 [WP_012420992_1].
- L-Aspartate 4-semialdehyde + NADP+ + Phosphate ⇌ 4-Phospho-L-aspartate + H+ + NADPH in the cytosol. Aspartate-semialdehyde dehydrogenase (EC 1.2.1.11), encoded by WP_012420305.1.
- L-Homoserine + NADP+ ⇌ L-Aspartate 4-semialdehyde + H+ + NADPH in the cytosol. Homoserine dehydrogenase (NADPH) (EC 1.1.1.3), encoded by WP_012420991.1.
- L-Aspartate 4-semialdehyde + Pyruvate → 2,3-Dihydrodipicolinate + H+ + 2 H2O in the cytosol. Dihydrodipicolinate synthase, encoded by WP_012419316.1.
- 2,3-Dihydrodipicolinate + H+ + NADPH → NADP+ + 2,3,4,5-Tetrahydrodipicolinate in the cytosol. Dihydrodipicolinate reductase (NADPH) (EC 1.3.1.26), encoded by dapB [WP_012419315_1].
- H2O + Succinyl-CoA + 2,3,4,5-Tetrahydrodipicolinate → CoA + N-Succinyl-2-L-amino-6-oxoheptanedioate in the cytosol. Tetrahydrodipicolinate succinylase (EC 2.3.1.117), encoded by WP_081429274.1.
- 2-Oxoglutarate + N-Succinyl-LL-2,6-diaminoheptanedioate ⇌ L-Glutamate + N-Succinyl-2-L-amino-6-oxoheptanedioate in the cytosol. Succinyldiaminopimelate transaminase (EC 2.6.1.17), no gene assigned.
- H2O + N-Succinyl-LL-2,6-diaminoheptanedioate → LL-2,6-Diaminoheptanedioate + Succinate in the cytosol. Succinyl-diaminopimelate desuccinylase (EC 3.5.1.18), no gene assigned.
- LL-2,6-Diaminoheptanedioate ⇌ Meso-2,6-Diaminoheptanedioate in the cytosol. Diaminopimelate epimerase (EC 5.1.1.7), encoded by WP_012419106.1.
- Meso-2,6-Diaminoheptanedioate + H+ → CO2 + L-Lysine in the cytosol. Diaminopimelate decarboxylase (EC 4.1.1.20), encoded by WP_012419772.1.

Genes: WP_012420305.1, GOZ73_RS10845, WP_012419772.1, WP_012419106.1, dapB, WP_012419316.1, WP_012420991.1, WP_081429274.1